Transport, Inner Membrane in an organism or community that the file does not name (part 1 of 2)
Subsystem of SRR9220303.asm1 (Gibbons-Lab/2021_microbiome_course_data), a genome-scale metabolic model of an organism or community that the file does not name. It holds 198 reactions and 98 genes.
The model file names no subsystems; reactions are grouped by the subsystem or pathway that their identifiers have in BiGG, VMH, KEGG or MetaCyc, so a group may be only a fragment of its pathway.

1. 1,2 diacylglycerol transport via flipping (periplasm to cytoplasm, n-C14:0)
   1,2-Diacyl-sn-glycerol (ditetradecanoyl, n-C14:0) [periplasm] -> 1,2-Diacyl-sn-glycerol (ditetradecanoyl, n-C14:0) [cytosol]

2. 1,2 diacylglycerol transport via flipping (periplasm to cytoplasm, n-C14:1)
   1,2-Diacyl-sn-glycerol (ditetradec-7-enoyl, n-C14:1) [periplasm] -> 1,2-Diacyl-sn-glycerol (ditetradec-7-enoyl, n-C14:1) [cytosol]

3. 1,2 diacylglycerol transport via flipping (periplasm to cytoplasm, n-C16:0)
   1,2-Diacyl-sn-glycerol (dihexadecanoyl, n-C16:0) [periplasm] -> 1,2-Diacyl-sn-glycerol (dihexadecanoyl, n-C16:0) [cytosol]

4. 1,2 diacylglycerol transport via flipping (periplasm to cytoplasm, n-C16:1)
   1,2-Diacyl-sn-glycerol (dihexadec-9-enoyl, n-C16:1) [periplasm] -> 1,2-Diacyl-sn-glycerol (dihexadec-9-enoyl, n-C16:1) [cytosol]

5. 1,2 diacylglycerol transport via flipping (periplasm to cytoplasm, n-C18:0)
   1,2-Diacyl-sn-glycerol (dioctadecanoyl, n-C18:0) [periplasm] -> 1,2-Diacyl-sn-glycerol (dioctadecanoyl, n-C18:0) [cytosol]

6. 1,2 diacylglycerol transport via flipping (periplasm to cytoplasm, n-C18:1)
   1,2-Diacyl-sn-glycerol (dioctadec-11-enoyl, n-C18:1) [periplasm] -> 1,2-Diacyl-sn-glycerol (dioctadec-11-enoyl, n-C18:1) [cytosol]

7. 2 5 diketo D gluconate transport via proton symport  reversible  periplasm
   2,5-diketo-D-gluconate [periplasm] + H+ [periplasm] -> 2,5-diketo-D-gluconate [cytosol] + H+ [cytosol]

8. 2-Acyl-sn-glycero-3-phosphoethanolamine (n-C12:0) transporter via facilitated diffusion (periplasm)
   2-Acyl-sn-glycero-3-phosphoethanolamine (n-C12:0) [periplasm] -> 2-Acyl-sn-glycero-3-phosphoethanolamine (n-C12:0) [cytosol]

9. 2-Acyl-sn-glycero-3-phosphoethanolamine (n-C14:0) transporter via facilitated diffusion (periplasm)
   2-Acyl-sn-glycero-3-phosphoethanolamine (n-C14:0) [periplasm] -> 2-Acyl-sn-glycero-3-phosphoethanolamine (n-C14:0) [cytosol]

10. 2-Acyl-sn-glycero-3-phosphoethanolamine (n-C14:1) transporter via facilitated diffusion (periplasm)
   2-Acyl-sn-glycero-3-phosphoethanolamine (n-C14:1) [periplasm] -> 2-Acyl-sn-glycero-3-phosphoethanolamine (n-C14:1) [cytosol]

11. 2-Acyl-sn-glycero-3-phosphoethanolamine (n-C16:0) transporter via facilitated diffusion (periplasm)
   2-Acyl-sn-glycero-3-phosphoethanolamine (n-C16:0) [periplasm] -> 2-Acyl-sn-glycero-3-phosphoethanolamine (n-C16:0) [cytosol]

12. 2-Acyl-sn-glycero-3-phosphoethanolamine (n-C16:1) transporter via facilitated diffusion (periplasm)
   2-Acyl-sn-glycero-3-phosphoethanolamine (n-C16:1) [periplasm] -> 2-Acyl-sn-glycero-3-phosphoethanolamine (n-C16:1) [cytosol]

13. 2-Acyl-sn-glycero-3-phosphoethanolamine (n-C18:0) transporter via facilitated diffusion (periplasm)
   2-Acyl-sn-glycero-3-phosphoethanolamine (n-C18:0) [periplasm] -> 2-Acyl-sn-glycero-3-phosphoethanolamine (n-C18:0) [cytosol]

14. 2-Acyl-sn-glycero-3-phosphoethanolamine (n-C18:1) transporter via facilitated diffusion (periplasm)
   2-Acyl-sn-glycero-3-phosphoethanolamine (n-C18:1) [periplasm] -> 2-Acyl-sn-glycero-3-phosphoethanolamine (n-C18:1) [cytosol]

15. 2-Acyl-sn-glycero-3-phosphoglycerol (n-C12:0) transporter via facilitated diffusion (periplasm)
   2-Acyl-sn-glycero-3-phosphoglycerol (n-C12:0) [periplasm] -> 2-Acyl-sn-glycero-3-phosphoglycerol (n-C12:0) [cytosol]

16. 2-Acyl-sn-glycero-3-phosphoglycerol (n-C14:0) transporter via facilitated diffusion (periplasm)
   2-Acyl-sn-glycero-3-phosphoglycerol (n-C14:0) [periplasm] -> 2-Acyl-sn-glycero-3-phosphoglycerol (n-C14:0) [cytosol]

17. 2-Acyl-sn-glycero-3-phosphoglycerol (n-C14:1) transporter via facilitated diffusion (periplasm)
   2-Acyl-sn-glycero-3-phosphoglycerol (n-C14:1) [periplasm] -> 2-Acyl-sn-glycero-3-phosphoglycerol (n-C14:1) [cytosol]

18. 2-Acyl-sn-glycero-3-phosphoglycerol (n-C16:0) transporter via facilitated diffusion (periplasm)
   2-Acyl-sn-glycero-3-phosphoglycerol (n-C16:0) [periplasm] -> 2-Acyl-sn-glycero-3-phosphoglycerol (n-C16:0) [cytosol]

19. 2-Acyl-sn-glycero-3-phosphoglycerol (n-C16:1) transporter via facilitated diffusion (periplasm)
   2-Acyl-sn-glycero-3-phosphoglycerol (n-C16:1) [periplasm] -> 2-Acyl-sn-glycero-3-phosphoglycerol (n-C16:1) [cytosol]

20. 2-Acyl-sn-glycero-3-phosphoglycerol (n-C18:0) transporter via facilitated diffusion (periplasm)
   2-Acyl-sn-glycero-3-phosphoglycerol (n-C18:0) [periplasm] -> 2-Acyl-sn-glycero-3-phosphoglycerol (n-C18:0) [cytosol]

21. 2-Acyl-sn-glycero-3-phosphoglycerol (n-C18:1) transporter via facilitated diffusion (periplasm)
   2-Acyl-sn-glycero-3-phosphoglycerol (n-C18:1) [periplasm] -> 2-Acyl-sn-glycero-3-phosphoglycerol (n-C18:1) [cytosol]

22. 2 ketogluconate transporter
   2-Dehydro-D-gluconate [periplasm] + H+ [periplasm] -> 2-Dehydro-D-gluconate [cytosol] + H+ [cytosol]

23. 4-aminobutyrate transport in via proton symport (periplasm)
   4-Aminobutanoate [periplasm] + H+ [periplasm] -> 4-Aminobutanoate [cytosol] + H+ [cytosol]
   Genes: k141_22_41 or k141_46_3

24. Acetaldehyde reversible transport (periplasm)
   Acetaldehyde [periplasm] <-> Acetaldehyde [cytosol]
   Genes: none (spontaneous)

25. N-Acetyl-D-glucosamine transport via PEP:Pyr PTS  (periplasm)
   N-Acetyl-D-glucosamine [periplasm] + Phosphoenolpyruvate [cytosol] -> N-Acetyl-D-glucosamine 6-phosphate [cytosol] + Pyruvate [cytosol]
   Genes: k141_20_7 or k141_22_108 or (k141_20_7 and k141_22_108)

26. Adenine transport via proton symport (reversible) (periplasm)
   Adenine [periplasm] + H+ [periplasm] -> Adenine [cytosol] + H+ [cytosol]
   Genes: k141_22_25 or k141_61_78

27. AEP transport via ABC system periplasm
   2-Aminoethylphosphonate [periplasm] + ATP [cytosol] + H2O [cytosol] -> 2-Aminoethylphosphonate [cytosol] + ADP [cytosol] + H+ [cytosol] + Phosphate [cytosol]
   Genes: k141_20_84 or k141_61_101

28. D-alanyl-D-alanine (DalaDala) transport via ABC system (periplasm)
   D-Alanyl-D-alanine [periplasm] + ATP [cytosol] + H2O [cytosol] -> ADP [cytosol] + D-Alanyl-D-alanine [cytosol] + H+ [cytosol] + Phosphate [cytosol]
   Genes: (k141_75_165 and k141_75_166) or (k141_1_40 and k141_75_164 and k141_8_23) or (k141_1_40 and k141_75_165 and k141_75_166) or (k141_1_38 and k141_1_40 and k141_8_22 and k141_8_23) or (k141_1_40 and k141_75_164 and k141_75_168 and k141_8_23) or (k141_1_40 and k141_75_165 and k141_8_22 and k141_8_23) or (k141_1_1 and k141_1_38 and k141_1_40 and k141_8_22 and k141_8_23)

29. L-alanine transport via ABC system (periplasm)
   L-Alanine [periplasm] + ATP [cytosol] + H2O [cytosol] -> ADP [cytosol] + L-Alanine [cytosol] + H+ [cytosol] + Phosphate [cytosol]
   Genes: k141_74_43 and k141_74_44 and k141_74_45 and k141_74_46

30. L-alanine transport in via proton symport (periplasm)
   L-Alanine [periplasm] + H+ [periplasm] -> L-Alanine [cytosol] + H+ [cytosol]
   Genes: k141_31_21

31. Arbutin transport via PEP:Pyr PTS (periplasm)
   Arbutin [periplasm] + Phosphoenolpyruvate [cytosol] -> Arbutin 6-phosphate [cytosol] + Pyruvate [cytosol]
   Genes: k141_20_7 or (k141_20_7 and k141_22_108)

32. L-arabinose transport via ABC system (periplasm), EC 3.6.3.17
   L-Arabinose [periplasm] + ATP [cytosol] + H2O [cytosol] -> ADP [cytosol] + L-Arabinose [cytosol] + H+ [cytosol] + Phosphate [cytosol]
   Genes: k141_14_3 or k141_74_12 or k141_74_9

33. L-arabinose transport via proton symport (periplasm)
   L-Arabinose [periplasm] + H+ [periplasm] -> L-Arabinose [cytosol] + H+ [cytosol]
   Genes: k141_22_107

34. L-arginine transport via ABC system (periplasm), EC 3.6.3.21
   L-Arginine [periplasm] + ATP [cytosol] + H2O [cytosol] -> ADP [cytosol] + L-Arginine [cytosol] + H+ [cytosol] + Phosphate [cytosol]
   Genes: k141_75_126 or (k141_43_42 and k141_54_5) or (k141_54_5 and k141_75_126) or (k141_14_14 and k141_43_42 and k141_59_31) or (k141_14_15 and k141_14_17 and k141_43_43) or (k141_43_42 and k141_54_6 and k141_59_31) or (k141_54_5 and k141_54_6 and k141_75_126)

35. L lysine transport in via proton symport  periplasm
   L-Arginine [periplasm] + H+ [periplasm] -> L-Arginine [cytosol] + H+ [cytosol]
   Genes: k141_59_14

36. Arsenite transporter via sodium antiport (periplasm)
   Arsenite [cytosol] + Sodium [periplasm] -> Arsenite [periplasm] + Sodium [cytosol]
   Genes: k141_61_3

37. L-aspartate transport via ABC system (periplasm), EC 3.6.3.21
   L-Aspartate [periplasm] + ATP [cytosol] + H2O [cytosol] -> ADP [cytosol] + L-Aspartate [cytosol] + H+ [cytosol] + Phosphate [cytosol]
   Genes: (k141_14_15 and k141_14_17) or (k141_14_17 and k141_75_126) or (k141_14_15 and k141_14_17 and k141_43_43) or (k141_14_15 and k141_14_17 and k141_75_126)

38. L-aspartate uptake via facillitated diffusion
   L-Aspartate [periplasm] <-> L-Aspartate [cytosol]

39. Beta-alanine transport in via proton symport (periplasm)
   Beta-Alanine [periplasm] + H+ [periplasm] -> Beta-Alanine [cytosol] + H+ [cytosol]
   Genes: k141_31_21 or k141_46_3

40. Bicarbonate transport via ABC system (periplasm)
   ATP [cytosol] + H2O [cytosol] + Bicarbonate [periplasm] -> ADP [cytosol] + H+ [cytosol] + Bicarbonate [cytosol] + Phosphate [cytosol]
   Genes: k141_61_83

41. Benzyl alcohol transport in via proton symport (periplasm)
   Benzyl alcohol [periplasm] + H+ [periplasm] -> Benzyl alcohol [cytosol] + H+ [cytosol]

42. Calcium transport via ABC system (periplasm), EC 3.6.3.8
   ATP [cytosol] + Calcium [periplasm] + H2O [cytosol] -> ADP [cytosol] + Calcium [cytosol] + H+ [cytosol] + Phosphate [cytosol]
   Genes: k141_11_11 or k141_8_16

43. Cellobiose transport via PEPPyr PTS
   Cellobiose [extracellular space] + Phosphoenolpyruvate [cytosol] -> 6-Phospho-beta-D-glucosyl-(1,4)-D-glucose [cytosol] + Pyruvate [cytosol]
   Genes: k141_20_7 or (k141_20_7 and k141_22_108)

44. L-Cysteinylglycine (Cys-Gly) transport via ABC system (periplasm)
   ATP [cytosol] + Cys Gly [periplasm] + H2O [cytosol] -> ADP [cytosol] + Cys Gly [cytosol] + H+ [cytosol] + Phosphate [cytosol]
   Genes: (k141_1_40 and k141_75_164 and k141_8_23) or (k141_1_38 and k141_1_40 and k141_8_22 and k141_8_23) or (k141_1_40 and k141_75_164 and k141_75_168 and k141_8_23) or (k141_1_40 and k141_75_165 and k141_8_22 and k141_8_23) or (k141_1_1 and k141_1_38 and k141_1_40 and k141_8_22 and k141_8_23)

45. Choline transport via ABC system (periplasm)
   ATP [cytosol] + Choline [periplasm] + H2O [cytosol] -> ADP [cytosol] + Choline [cytosol] + H+ [cytosol] + Phosphate [cytosol]
   Genes: k141_6_13

46. Chitobiose transport via PEP:Pyr PTS (periplasm)
   N,N'-diacetylchitobiose [periplasm] + Phosphoenolpyruvate [cytosol] -> Diacetylchitobiose-6-phosphate [cytosol] + Pyruvate [cytosol]
   Genes: k141_20_7

47. Citrate proton symport periplasm
   Citrate [periplasm] + H+ [periplasm] -> Citrate [cytosol] + H+ [cytosol]
   Genes: k141_14_25 or k141_39_8

48. Chloramphenicol transport via diffusion  periplasm to cytosol
   Chloramphenicol [periplasm] -> Chloramphenicol [cytosol]

49. CO2 transporter via diffusion (periplasm)
   CO2 [periplasm] <-> CO2 [cytosol]
   Genes: none (spontaneous)

50. Creatine transport via proton symport  reversible  periplasm
   Creatine cytosol [periplasm] + H+ [periplasm] -> Creatine cytosol [cytosol] + H+ [cytosol]
   Genes: k141_14_25

51. L-carnitine transport via ABC system (periplasm)
   ATP [cytosol] + L-Carnitine [periplasm] + H2O [cytosol] -> ADP [cytosol] + L-Carnitine [cytosol] + H+ [cytosol] + Phosphate [cytosol]
   Genes: k141_31_8

52. L-carnitine outward transport (H+ antiport)
   L-Carnitine [periplasm] + H+ [periplasm] -> L-Carnitine [cytosol] + H+ [cytosol]
   Genes: k141_14_25

53. Cretinine transport via proton symport  reversible  periplasm
   Creatinine [periplasm] + H+ [periplasm] -> Creatinine [cytosol] + H+ [cytosol]

54. Crotonobetaine transport via ABC system (periplasm)
   ATP [cytosol] + Crotonobetaine [periplasm] + H2O [cytosol] -> ADP [cytosol] + Crotonobetaine [cytosol] + H+ [cytosol] + Phosphate [cytosol]
   Genes: k141_31_8

55. Cronobetaine outward transport (H+ antiport)
   Crotonobetaine [periplasm] + H+ [periplasm] <-> Crotonobetaine [cytosol] + H+ [cytosol]
   Genes: k141_14_25

56. Copper transport via ABC system (periplasm), EC 3.6.3.4
   ATP [cytosol] + Copper [periplasm] + H2O [cytosol] -> ADP [cytosol] + Copper [cytosol] + H+ [cytosol] + Phosphate [cytosol]
   Genes: k141_20_9 or (k141_19_1 and k141_19_2)

57. Co transport via diffusion (periplasm to cytosol)
   Carbon monoxide [periplasm] <-> Carbon monoxide [cytosol]
   Genes: none (spontaneous)

58. D-alanine transport via ABC peptide transporter
   D-Alanine [periplasm] + ATP [cytosol] + H2O [cytosol] -> ADP [cytosol] + D-Alanine [cytosol] + H+ [cytosol] + Phosphate [cytosol]
   Genes: k141_74_43 and k141_74_44 and k141_74_45 and k141_74_46

59. D-alanine transport in via proton symport (periplasm)
   D-Alanine [periplasm] + H+ [periplasm] -> D-Alanine [cytosol] + H+ [cytosol]
   Genes: k141_31_21

60. D-serine transport in via proton symport (periplasm)
   H+ [periplasm] + D-Serine [periplasm] -> H+ [cytosol] + D-Serine [cytosol]
   Genes: k141_31_21

61. 1-deoxy-d-xyluose transport
   1-deoxy-D-xylulose [periplasm] + H+ [periplasm] -> 1-deoxy-D-xylulose [cytosol] + H+ [cytosol]

62. Ethanolamine transport in via proton symport
   Ethanolamine [periplasm] + H+ [periplasm] -> Ethanolamine [cytosol] + H+ [cytosol]
   Genes: k141_75_156

63. Ethanol reversible transport via diffusion (periplasm)
   Ethanol [periplasm] <-> Ethanol [cytosol]
   Genes: none (spontaneous)

64. Formaldehyde transport via diffusion (periplasm)
   Formaldehyde [periplasm] <-> Formaldehyde [cytosol]
   Genes: none (spontaneous)

65. Enterochelin transport2 via ABC system periplasm
   ATP [cytosol] + Enterochelin [cytosol] + H2O [cytosol] -> ADP [cytosol] + Enterochelin [periplasm] + H+ [cytosol] + Phosphate [cytosol]
   Genes: k141_32_8

66. Fructose transport via PEP:Pyr PTS (f6p generating) (periplasm)
   D-Fructose [periplasm] + Phosphoenolpyruvate [cytosol] -> D-Fructose 6-phosphate [cytosol] + Pyruvate [cytosol]
   Genes: k141_20_7

67. D-fructose transport via PEP:Pyr PTS (periplasm)
   D-Fructose [periplasm] + Phosphoenolpyruvate [cytosol] -> D-Fructose 1-phosphate [cytosol] + Pyruvate [cytosol]
   Genes: k141_20_7

68. Sn-glycerol-3-phosphocholine transport via ABC system (periplasm)
   ATP [cytosol] + Sn-Glycero-3-phosphocholine [periplasm] + H2O [cytosol] -> ADP [cytosol] + Sn-Glycero-3-phosphocholine [cytosol] + H+ [cytosol] + Phosphate [cytosol]
   Genes: (k141_1_64 and k141_1_65 and k141_73_1) or (k141_1_65 and k141_22_115 and k141_73_1) or (k141_23_14 and k141_39_30 and k141_73_1)

69. Sn-glycerol-3-phosphoethanolamine transport via ABC system (periplasm)
   ATP [cytosol] + Sn-Glycero-3-phosphoethanolamine [periplasm] + H2O [cytosol] -> ADP [cytosol] + Sn-Glycero-3-phosphoethanolamine [cytosol] + H+ [cytosol] + Phosphate [cytosol]
   Genes: (k141_1_64 and k141_1_65 and k141_73_1) or (k141_1_65 and k141_22_115 and k141_73_1) or (k141_23_14 and k141_39_30 and k141_73_1)

70. Sn-glycerol-3-phosphoglycerol transport via ABC system (periplasm)
   ATP [cytosol] + Glycerophosphoglycerol [periplasm] + H2O [cytosol] -> ADP [cytosol] + Glycerophosphoglycerol [cytosol] + H+ [cytosol] + Phosphate [cytosol]
   Genes: (k141_1_64 and k141_1_65 and k141_73_1) or (k141_1_65 and k141_22_115 and k141_73_1) or (k141_23_14 and k141_39_30 and k141_73_1)

71. Sn-glycerol-3-phosphoethanolamine transport via ABC system (periplasm)
   ATP [cytosol] + Sn-Glycero-3-phospho-1-inositol [periplasm] + H2O [cytosol] -> ADP [cytosol] + Sn-Glycero-3-phospho-1-inositol [cytosol] + H+ [cytosol] + Phosphate [cytosol]
   Genes: (k141_1_64 and k141_1_65 and k141_73_1) or (k141_1_65 and k141_22_115 and k141_73_1) or (k141_23_14 and k141_39_30 and k141_73_1)

72. Sn-glycerol-3-phosphoserine transport via ABC system (periplasm)
   ATP [cytosol] + Glycerophosphoserine [periplasm] + H2O [cytosol] -> ADP [cytosol] + Glycerophosphoserine [cytosol] + H+ [cytosol] + Phosphate [cytosol]
   Genes: (k141_1_64 and k141_1_65 and k141_73_1) or (k141_1_65 and k141_22_115 and k141_73_1) or (k141_23_14 and k141_39_30 and k141_73_1)

73. D-galactose transport via ABC system (periplasm), EC 3.6.3.17
   ATP [cytosol] + D-Galactose [periplasm] + H2O [cytosol] -> ADP [cytosol] + D-Galactose [cytosol] + H+ [cytosol] + Phosphate [cytosol]
   Genes: k141_14_2 or (k141_14_2 and k141_74_12) or (k141_74_12 and k141_74_13) or (k141_14_1 and k141_14_2 and k141_14_4) or (k141_14_1 and k141_14_2 and k141_14_3 and k141_14_4)

74. D-galactose transport in via proton symport (periplasm)
   D-Galactose [periplasm] + H+ [periplasm] -> D-Galactose [cytosol] + H+ [cytosol]
   Genes: k141_22_107

75. D-glucose transport via ABC system (periplasm), EC 3.6.3.17
   ATP [cytosol] + D-Glucose [periplasm] + H2O [cytosol] -> ADP [cytosol] + D-Glucose [cytosol] + H+ [cytosol] + Phosphate [cytosol]
   Genes: k141_14_2 or (k141_14_2 and k141_74_12) or (k141_74_12 and k141_74_13) or (k141_39_107 and k141_39_29 and k141_73_1)

76. D-glucose transport via PEP:Pyr PTS (periplasm)
   D-Glucose [periplasm] + Phosphoenolpyruvate [cytosol] -> D-Glucose 6-phosphate [cytosol] + Pyruvate [cytosol]
   Genes: k141_20_7

77. D-glucose transport in via proton symport (periplasm)
   D-Glucose [periplasm] + H+ [periplasm] -> D-Glucose [cytosol] + H+ [cytosol]
   Genes: k141_22_107

78. L-glutamine transport via ABC system (periplasm), EC 3.6.3.21
   ATP [cytosol] + L-Glutamine [periplasm] + H2O [cytosol] -> ADP [cytosol] + L-Glutamine [cytosol] + H+ [cytosol] + Phosphate [cytosol]
   Genes: (k141_14_17 and k141_75_125) or (k141_43_42 and k141_54_5) or (k141_14_17 and k141_43_43 and k141_75_125) or (k141_43_43 and k141_54_5 and k141_75_125)

79. L-glutamate transport via ABC system (periplasm), EC 3.6.3.21
   ATP [cytosol] + L-Glutamate [periplasm] + H2O [cytosol] -> ADP [cytosol] + L-Glutamate [cytosol] + H+ [cytosol] + Phosphate [cytosol]
   Genes: (k141_14_15 and k141_14_17) or (k141_14_17 and k141_75_126) or (k141_14_15 and k141_14_17 and k141_43_43) or (k141_14_15 and k141_14_17 and k141_75_126)

80. Glyceraldehyde facilitated diffusion (periplasm)
   D-Glyceraldehyde [periplasm] <-> D-Glyceraldehyde [cytosol]
   Genes: k141_20_8

81. Sn-Glycerol 3-phosphate transport via ABC system (periplasm), EC 3.6.3.20
   ATP [cytosol] + Glycerol 3-phosphate [periplasm] + H2O [cytosol] -> ADP [cytosol] + Glycerol 3-phosphate [cytosol] + H+ [cytosol] + Phosphate [cytosol]
   Genes: (k141_1_64 and k141_1_65 and k141_73_1) or (k141_1_65 and k141_22_115 and k141_73_1) or (k141_23_14 and k141_39_30 and k141_73_1)

82. Glycerol transport via channel (periplasm)
   Glycerol [cytosol] <-> Glycerol [periplasm]
   Genes: k141_20_8 (can also be spontaneous)

83. Guanine transport in via proton symport (periplasm)
   Guanine [periplasm] + H+ [periplasm] -> Guanine [cytosol] + H+ [cytosol]
   Genes: k141_22_25 or k141_61_78

84. Guanine transport via diffusion (periplasm)
   Guanine [periplasm] <-> Guanine [cytosol]
   Genes: k141_22_25 or k141_39_24

85. H2O transport via diffusion (periplasm)
   H2O [periplasm] <-> H2O [cytosol]
   Genes: k141_13_24 or k141_20_8 (can also be spontaneous)

86. Mercury  Hg2  transport via diffusion  periplasm to cytoplasm
   Mercury charged 2 [periplasm] -> Mercury charged 2 [cytosol]

87. L-histidine transport via ABC system (periplasm), EC 3.6.3.21
   ATP [cytosol] + H2O [cytosol] + L-Histidine [periplasm] -> ADP [cytosol] + H+ [cytosol] + L-Histidine [cytosol] + Phosphate [cytosol]
   Genes: k141_75_126 or (k141_54_5 and k141_75_126) or (k141_14_15 and k141_14_17 and k141_43_43) or (k141_14_16 and k141_54_5 and k141_75_126) or (k141_74_43 and k141_74_44 and k141_74_45 and k141_74_46)

88. L-histidine reversible transport via proton symport (periplasm)
   H+ [periplasm] + L-Histidine [periplasm] -> H+ [cytosol] + L-Histidine [cytosol]
   Genes: k141_31_17

89. L-homoserineserine efflux via proton symport
   H+ [periplasm] + L-Homoserine [cytosol] -> H+ [cytosol] + L-Homoserine [periplasm]
   Genes: k141_22_45

90. Hypoxanthine transport in via proton symport (periplasm)
   H+ [periplasm] + Hypoxanthine [periplasm] -> H+ [cytosol] + Hypoxanthine [cytosol]
   Genes: k141_22_25

91. Hypoxanthine transport (periplasm)
   Hypoxanthine [periplasm] <-> Hypoxanthine [cytosol]
   Genes: k141_22_25

92. Isocitrate transport in via proton symport
   H+ [periplasm] + Isocitrate [periplasm] -> H+ [cytosol] + Isocitrate [cytosol]
   Genes: k141_39_8

93. Lactose transport via proton symport (periplasm)
   H+ [periplasm] + Lactose [periplasm] -> H+ [cytosol] + Lactose [cytosol]
   Genes: k141_43_72

94. L-lysine transport via ABC system (periplasm), EC 3.6.3.21
   ATP [cytosol] + H2O [cytosol] + L-Lysine [periplasm] -> ADP [cytosol] + H+ [cytosol] + L-Lysine [cytosol] + Phosphate [cytosol]
   Genes: k141_75_126 or (k141_14_17 and k141_43_42) or (k141_43_42 and k141_54_5) or (k141_54_5 and k141_75_126) or (k141_54_5 and k141_54_6 and k141_75_126) or (k141_14_14 and k141_43_42 and k141_43_45 and k141_54_5)

95. L-lysine transport in via proton symport (periplasm)
   H+ [periplasm] + L-Lysine [periplasm] -> H+ [cytosol] + L-Lysine [cytosol]
   Genes: k141_59_14

96. Maltohexaose transport via ABC system (periplasm)
   ATP [cytosol] + H2O [cytosol] + Maltohexaose [periplasm] -> ADP [cytosol] + H+ [cytosol] + Maltohexaose [cytosol] + Phosphate [cytosol]
   Genes: (k141_31_8 and k141_39_30 and k141_73_1) or (k141_39_30 and k141_73_1 and k141_74_27)

97. Maltose transport via ABC system (periplasm), EC 3.6.3.19
   ATP [cytosol] + H2O [cytosol] + Maltose [periplasm] -> ADP [cytosol] + H+ [cytosol] + Maltose [cytosol] + Phosphate [cytosol]
   Genes: (k141_31_8 and k141_39_30 and k141_73_1) or (k141_39_30 and k141_73_1 and k141_74_27)

98. Maltose transport via PEP:Pyr PTS (periplasm)
   Maltose [periplasm] + Phosphoenolpyruvate [cytosol] -> Maltose 6'-phosphate [cytosol] + Pyruvate [cytosol]
   Genes: k141_20_7

99. D-mannose transport via PEP:Pyr PTS (periplasm)
   D-Mannose [periplasm] + Phosphoenolpyruvate [cytosol] -> D-Mannose 6-phosphate [cytosol] + Pyruvate [cytosol]
   Genes: k141_20_7

100. Melibiose transport in via symport (periplasm)
   H+ [periplasm] + Melibiose [periplasm] -> H+ [cytosol] + Melibiose [cytosol]
   Genes: k141_43_72

101. Methanol reversible transport via diffusion (periplasm)
   Methanol [periplasm] <-> Methanol [cytosol]
   Genes: none (spontaneous)

102. D-methionine transport via ABC system (periplasm)
   ATP [cytosol] + H2O [cytosol] + D-Methionine [periplasm] -> ADP [cytosol] + H+ [cytosol] + D-Methionine [cytosol] + Phosphate [cytosol]
   Genes: (k141_61_10 and k141_61_9) or (k141_61_8 and k141_61_9)